Pathway: Microbial metabolism in diverse environments - Saliniradius amylolyticus (part 2 of 2)
KEGG pathway salh01120
Organism: Saliniradius amylolyticus (Prokaryotes > Bacteria > other Gammaproteobacteria > Saliniradius)
Projected from a reference pathway through KEGG orthologs, so not all of it need apply to this organism.

[Further reactions]
* Oxaloacetate <=> Phosphoenolpyruvate. ATP + Oxaloacetate <=> ADP + Phosphoenolpyruvate + CO2 (R00341, EC 4.1.1.49). Catalysed by phosphoenolpyruvate carboxykinase (ATP): pckA (HMF8227_00125).
* (S)-Malate <=> Pyruvate + CO2. (S)-Malate + NADP+ <=> Pyruvate + CO2 + NADPH + H+ (R00216, EC 1.1.1.40). Catalysed by malate dehydrogenase (oxaloacetate-decarboxylating)(NADP+): maeB (HMF8227_00181).
* Acetaldehyde <=> Acetate. Acetaldehyde + NAD+ + H2O <=> Acetate + NADH + H+ (R00710, EC 1.2.1.3). Catalysed by aldehyde dehydrogenase (NAD+): HMF8227_00223, HMF8227_02833.
* Glycolate <=> Glyoxylate. Glycolate + NAD+ <=> Glyoxylate + NADH + H+ (R00717, EC 1.1.1.29). Catalysed by glycerate dehydrogenase: HMF8227_01888.
* Fumarate + Acetoacetate <=> 4-Fumarylacetoacetate. Acetoacetate + Fumarate <=> 4-Fumarylacetoacetate + H2O (R01364, EC 3.7.1.2). Catalysed by fumarylacetoacetate (FAA) hydrolase: faaH (HMF8227_00847).
* (S)-Malate <=> Glyoxylate. (S)-Malate + CoA <=> Acetyl-CoA + H2O + Glyoxylate (R00472, EC 2.3.3.9). Catalysed by malate synthase: aceB (HMF8227_00785).
* Pyruvate <=> Phosphoenolpyruvate. ATP + Pyruvate <=> ADP + Phosphoenolpyruvate (R00200, EC 2.7.1.40). Catalysed by pyruvate kinase: HMF8227_01670.
* Pyruvate <=> Acetyl-CoA. Pyruvate + CoA + NAD+ <=> Acetyl-CoA + CO2 + NADH + H+ (R00209, EC 1.2.1.104). Catalysed by pyruvate dehydrogenase E1 component: aceE (HMF8227_02450); dihydrolipoyl dehydrogenase: pdhD (HMF8227_02448); pyruvate dehydrogenase E2 component (dihydrolipoyllysine-residue acetyltransferase): dlaT (HMF8227_02449).
* Succinate semialdehyde <=> Succinate. Succinate semialdehyde + NAD+ + H2O <=> Succinate + NADH + H+ (R00713, EC 1.2.1.16). Catalysed by succinate-semialdehyde dehydrogenase / glutarate-semialdehyde dehydrogenase: gabD, HMF8227_00247.
* Succinate semialdehyde <=> Succinate. Succinate semialdehyde + NADP+ + H2O <=> Succinate + NADPH + H+ (R00714, EC 1.2.1.16, 1.2.1.79). Catalysed by succinate-semialdehyde dehydrogenase / glutarate-semialdehyde dehydrogenase: gabD, HMF8227_00247.
* L-Glutamate <=> L-Glutamine. 2 L-Glutamate + NADP+ <=> L-Glutamine + 2-Oxoglutarate + NADPH + H+ (R00114, EC 1.4.1.13). Catalysed by glutamate synthase (NADPH) large chain: gltB; glutamate synthase (NADPH) small chain: gltD.
* L-Glutamate <=> 2-Oxoglutarate. L-Glutamate + NAD+ + H2O <=> 2-Oxoglutarate + Ammonia + NADH + H+ (R00243, EC 1.4.1.2). Catalysed by glutamate dehydrogenase: gdh2 (HMF8227_01422).
* 2-Oxoglutarate <=> Succinyl-CoA. 2-Oxoglutarate + CoA + NAD+ <=> Succinyl-CoA + CO2 + NADH + H+ (R08549, EC 1.2.1.105). Catalysed by 2-oxoglutarate dehydrogenase E1 component: ogdH (HMF8227_01282); dihydrolipoyl dehydrogenase: pdhD; 2-oxoglutarate dehydrogenase E2 component (dihydrolipoamide succinyltransferase): dlsT (HMF8227_01283).
* L-Glutamate <=> 4-Aminobutanoate. L-Glutamate <=> 4-Aminobutanoate + CO2 (R00261, EC 4.1.1.15). Catalysed by glutamate decarboxylase: gadB (HMF8227_00364).
* 4-Aminobutanoate <=> Succinate semialdehyde. 4-Aminobutanoate + 2-Oxoglutarate <=> Succinate semialdehyde + L-Glutamate (R01648, EC 2.6.1.19). Catalysed by 4-aminobutyrate aminotransferase / (S)-3-amino-2-methylpropionate transaminase / 5-aminovalerate transaminase: gabT.
* L-Glutamate <=> L-Glutamyl-tRNA(Glu). tRNA(Glu) + L-Glutamate + ATP <=> L-Glutamyl-tRNA(Glu) + Diphosphate + AMP (R05578, EC 6.1.1.17). Catalysed by glutamyl-tRNA synthetase: earS (HMF8227_01106).
* L-Glutamyl-tRNA(Glu) <=> (S)-4-Amino-5-oxopentanoate. L-Glutamyl-tRNA(Glu) + NADPH + H+ <=> (S)-4-Amino-5-oxopentanoate + tRNA(Glu) + NADP+ (R04109, EC 1.2.1.70). Catalysed by glutamyl-tRNA reductase: hemA (HMF8227_01011).
* (S)-4-Amino-5-oxopentanoate <=> 5-Aminolevulinate. 5-Aminolevulinate <=> (S)-4-Amino-5-oxopentanoate (R02272, EC 5.4.3.8). Catalysed by glutamate-1-semialdehyde 2,1-aminomutase: hemL (HMF8227_00488).
* 5-Aminolevulinate <=> Porphobilinogen. 2 5-Aminolevulinate <=> Porphobilinogen + 2 H2O (R00036, EC 4.2.1.24). Catalysed by porphobilinogen synthase: hemB (HMF8227_02811).
* Porphobilinogen <=> Hydroxymethylbilane. 4 Porphobilinogen + H2O <=> Hydroxymethylbilane + 4 Ammonia (R00084, EC 2.5.1.61). Catalysed by hydroxymethylbilane synthase: hemC (HMF8227_02894).
* Hydroxymethylbilane <=> Uroporphyrinogen III. Hydroxymethylbilane <=> Uroporphyrinogen III + H2O (R03165, EC 4.2.1.75). Catalysed by uroporphyrinogen III methyltransferase / synthase: hemD (HMF8227_02893).
* Uroporphyrinogen III <=> Precorrin 2. 2 S-Adenosyl-L-methionine + Uroporphyrinogen III <=> 2 S-Adenosyl-L-homocysteine + Precorrin 2 (R03194, EC 2.1.1.107). Catalysed by uroporphyrin-III C-methyltransferase / precorrin-2 dehydrogenase / sirohydrochlorin ferrochelatase: cysG (HMF8227_00558); uroporphyrinogen III methyltransferase / synthase: hemD.
* Precorrin 2 <=> Sirohydrochlorin. Precorrin 2 + NAD+ <=> Sirohydrochlorin + NADH + H+ (R03947, EC 1.3.1.76). Catalysed by uroporphyrin-III C-methyltransferase / precorrin-2 dehydrogenase / sirohydrochlorin ferrochelatase: cysG.
* Isocitrate <=> Glyoxylate. Isocitrate <=> Succinate + Glyoxylate (R00479, EC 4.1.3.1). Catalysed by isocitrate/methylisocitrate lyase: aceA.
* Isocitrate <=> 2-Oxoglutarate. Isocitrate + NAD+ <=> 2-Oxoglutarate + CO2 + NADH + H+ (R00709, EC 1.1.1.41). Catalysed by isocitrate dehydrogenase (NAD+): idh3 (HMF8227_02174).
* 3-Phospho-D-glycerate <=> 3-Phosphonooxypyruvate. 3-Phospho-D-glycerate + NAD+ <=> 3-Phosphonooxypyruvate + NADH + H+ (R01513, EC 1.1.1.95). Catalysed by D-3-phosphoglycerate dehydrogenase / 2-oxoglutarate reductase: serA (HMF8227_00628).
* Glycerone phosphate <=> Methylglyoxal. Glycerone phosphate <=> Methylglyoxal + Orthophosphate (R01016, EC 4.2.3.3). Catalysed by methylglyoxal synthase: mgsA (HMF8227_02763).
* D-Ribose 5-phosphate <=> 5-Phospho-alpha-D-ribose 1-diphosphate. ATP + D-Ribose 5-phosphate <=> AMP + 5-Phospho-alpha-D-ribose 1-diphosphate (R01049, EC 2.7.6.1). Catalysed by ribose-phosphate pyrophosphokinase: prpS (HMF8227_01008).
* Glutaconyl-1-CoA <=> Crotonoyl-CoA. Glutaconyl-1-CoA <=> Crotonoyl-CoA + CO2 (R03028, EC 1.3.8.6, 7.2.4.5). Catalysed by carboxybiotin decarboxylase: oadB (HMF8227_02229).
* D-Lysine <=> 6-Amino-2-oxohexanoate. D-Lysine + 2-Oxo acid <=> 6-Amino-2-oxohexanoate + D-Amino acid (R02851, EC 2.6.1.21). Catalysed by D-alanine transaminase: HMF8227_01692.
* L-Serine <=> O-Acetyl-L-serine. L-Serine + Acetyl-CoA <=> O-Acetyl-L-serine + CoA (R00586, EC 2.3.1.30). Catalysed by serine O-acetyltransferase: cysE (HMF8227_02279).
* Hydrogen sulfide + O-Acetyl-L-serine <=> Acetate + L-Cysteine. O-Acetyl-L-serine + Hydrogen sulfide <=> L-Cysteine + Acetate (R00897, EC 2.5.1.47). Catalysed by cysteine synthase: cysK (HMF8227_01693), HMF8227_01769.
* L-Serine <=> 5,10-Methylenetetrahydromethanopterin. L-Serine + 5,6,7,8-Tetrahydromethanopterin <=> 5,10-Methylenetetrahydromethanopterin + Glycine + H2O (R09099, EC 2.1.2.1). Catalysed by glycine hydroxymethyltransferase: glyA.
* 2-Phospho-D-glycerate <=> 3-Phospho-D-glycerate (R01518, EC 5.4.2.12). Catalysed by 2,3-bisphosphoglycerate-independent phosphoglycerate mutase: gpmI (HMF8227_02773).
* alpha-D-Glucose 6-phosphate <=> beta-D-Fructose 6-phosphate (R02740, EC 5.3.1.9). Catalysed by glucose-6-phosphate isomerase: HMF8227_02431.
* Homogentisate <=> 4-Maleylacetoacetate. Homogentisate + Oxygen <=> 4-Maleylacetoacetate (R02519, EC 1.13.11.5). Catalysed by homogentisate 1,2-dioxygenase: hmgA (HMF8227_00846).
* 4-Maleylacetoacetate <=> 4-Fumarylacetoacetate (R03181, EC 5.2.1.2). Catalysed by maleylacetoacetate isomerase: nagL (HMF8227_00848).
* 4-Hydroxybenzoate <=> Phenol. 4-Hydroxybenzoate <=> Phenol + CO2 (R01238, EC 4.1.1.61). Catalysed by flavin prenyltransferase: ubiX (HMF8227_00248).
* S-(Hydroxymethyl)glutathione <=> S-Formylglutathione. S-(Hydroxymethyl)glutathione + NAD+ <=> S-Formylglutathione + NADH + H+ (R06983, EC 1.1.1.284). Catalysed by S-(hydroxymethyl)glutathione dehydrogenase / alcohol dehydrogenase: frmA (HMF8227_00981).
* S-Formylglutathione <=> Formate. S-Formylglutathione + H2O <=> Formate + Glutathione (R00527, EC 3.1.2.12). Catalysed by S-formylglutathione hydrolase: frmB (HMF8227_00980).
* 2-Dehydro-3-deoxy-D-gluconate <=> (4S)-4,6-Dihydroxy-2,5-dioxohexanoate. 2-Dehydro-3-deoxy-D-gluconate + NAD+ <=> (4S)-4,6-Dihydroxy-2,5-dioxohexanoate + NADH + H+ (R01542, EC 1.1.1.127). Catalysed by 2-dehydro-3-deoxy-D-gluconate 5-dehydrogenase: HMF8227_02585.
* L-Aspartate 4-semialdehyde <=> (2S,4S)-4-Hydroxy-2,3,4,5-tetrahydrodipicolinate. L-Aspartate 4-semialdehyde + Pyruvate <=> (2S,4S)-4-Hydroxy-2,3,4,5-tetrahydrodipicolinate + H2O (R10147, EC 4.3.3.7). Catalysed by 4-hydroxy-tetrahydrodipicolinate synthase: dapA (HMF8227_01393).
* 3-Hydroxypimeloyl-CoA <=> 3-Oxopimeloyl-CoA. 3-Hydroxypimeloyl-CoA + NAD+ <=> 3-Oxopimeloyl-CoA + NADH + H+ (R05305, EC 1.1.1.35). Catalysed by 3-hydroxyacyl-CoA dehydrogenase / enoyl-CoA hydratase / 3-hydroxybutyryl-CoA epimerase: fadJ; 3-hydroxyacyl-CoA dehydrogenase / enoyl-CoA hydratase / 3-hydroxybutyryl-CoA epimerase / enoyl-CoA isomerase: fadB.
* 3-Oxopimeloyl-CoA <=> Glutaryl-CoA. 3-Oxopimeloyl-CoA + CoA <=> Glutaryl-CoA + Acetyl-CoA (R05586, EC 2.3.1.16). Catalysed by acetyl-CoA acyltransferase: fadA, HMF8227_02839.
* Ammonia <=> L-Glutamine. ATP + L-Glutamate + Ammonia <=> ADP + Orthophosphate + L-Glutamine (R00253, EC 6.3.1.2). Catalysed by glutamine synthetase: glnA (HMF8227_00143).
* 3'-Phosphoadenylyl sulfate <=> Adenylyl sulfate. 3'-Phosphoadenylyl sulfate + H2O <=> Adenylyl sulfate + Orthophosphate (R00508, EC 3.1.3.7). Catalysed by 3'(2'), 5'-bisphosphate nucleotidase: cysQ (HMF8227_00108), HMF8227_01938.
* Methanethiol <=> Dimethyl sulfide. S-Adenosyl-L-methionine + Methanethiol <=> S-Adenosyl-L-homocysteine + Dimethyl sulfide (R11546, EC 2.1.1.334). Catalysed by methanethiol S-methyltransferase: HMF8227_02551.
* Thiosulfate <=> Sulfite. Thiosulfate + Cyanide ion <=> Sulfite + Thiocyanate (R01931, EC 2.8.1.1). Catalysed by thiosulfate/3-mercaptopyruvate sulfurtransferase: mpsT (HMF8227_01775); thiosulfate sulfurtransferase: glpE (HMF8227_00044); thiosulfate sulfurtransferase: HMF8227_02533.
* D-Glucose 1-phosphate <=> UDP-glucose. UTP + D-Glucose 1-phosphate <=> Diphosphate + UDP-glucose (R00289, EC 2.7.7.9). Catalysed by UTP--glucose-1-phosphate uridylyltransferase: ugp2 (HMF8227_00737), HMF8227_00755.
* UDP-glucose <=> UDP-glucuronate. UDP-glucose + H2O + 2 NAD+ <=> UDP-glucuronate + 2 NADH + 2 H+ (R00286, EC 1.1.1.22). Catalysed by UDPglucose 6-dehydrogenase: ugdH (HMF8227_00754).
* O-Phospho-L-serine <=> L-Serine. O-Phospho-L-serine + H2O <=> L-Serine + Orthophosphate (R00582, EC 3.1.3.3). Catalysed by phosphoserine phosphatase: serB (HMF8227_00912).
* (R)-Lactate <=> Pyruvate. (R)-Lactate + NAD+ <=> Pyruvate + NADH + H+ (R00704, EC 1.1.1.28). Catalysed by D-lactate dehydrogenase: ldhA (HMF8227_01362).
* Ethanol <=> Acetaldehyde. Ethanol + NADP+ <=> Acetaldehyde + NADPH + H+ (R00746, EC 1.1.1.2). Catalysed by alcohol/geraniol dehydrogenase (NADP+): yjgB (HMF8227_00173).
* Ethanol <=> Acetaldehyde. Ethanol + NAD+ <=> Acetaldehyde + NADH + H+ (R00754, EC 1.1.1.1). Catalysed by S-(hydroxymethyl)glutathione dehydrogenase / alcohol dehydrogenase: frmA.
* D-Fructose 1-phosphate <=> Glycerone phosphate. D-Fructose 1-phosphate <=> Glycerone phosphate + D-Glyceraldehyde (R02568, EC 4.1.2.13). Catalysed by fructose-bisphosphate aldolase, class I: aldO.
* alpha-D-Glucose <=> beta-D-Glucose (R01602, EC 5.1.3.3). Catalysed by aldose 1-epimerase: galM (HMF8227_02578).
* D-Glucono-1,5-lactone <=> D-Gluconic acid. D-Glucono-1,5-lactone + H2O <=> D-Gluconic acid (R01519, EC 3.1.1.17). Catalysed by gluconolactonase: HMF8227_00661.
* beta-D-Glucose <=> beta-D-Glucose 6-phosphate. ATP + beta-D-Glucose <=> ADP + beta-D-Glucose 6-phosphate (R01600, EC 2.7.1.2). Catalysed by glucokinase: HMF8227_01665; glucokinase: HMF8227_01509.
* alpha-D-Glucose <=> alpha-D-Glucose 6-phosphate. ATP + alpha-D-Glucose <=> ADP + alpha-D-Glucose 6-phosphate (R01786, EC 2.7.1.2). Catalysed by glucokinase: HMF8227_01665; glucokinase: HMF8227_01509.
* D-Glucose 1-phosphate <=> alpha-D-Glucose 6-phosphate (R00959, EC 5.4.2.2). Catalysed by phosphoglucomutase: HMF8227_01654.
* Butanal <=> Butanoyl-CoA. Butanal + CoA + NAD+ <=> Butanoyl-CoA + NADH + H+ (R01172, EC 1.2.1.10, 1.2.1.87). Catalysed by acetaldehyde/propanal dehydrogenase: bphJ.
* Butanoyl-CoA <=> Crotonoyl-CoA. Butanoyl-CoA + NAD+ <=> Crotonoyl-CoA + NADH + H+ (R01171, EC 1.3.1.44). Catalysed by enoyl-[acyl-carrier protein] reductase / trans-2-enoyl-CoA reductase (NAD+): fabV (HMF8227_00458).
* Benzoyl phosphate <=> Benzoate. Benzoyl phosphate + H2O <=> Benzoate + Orthophosphate (R01421, EC 3.6.1.7). Catalysed by acylphosphatase: acyP (HMF8227_01371).
* Pyridoxamine <=> Pyridoxal. Pyridoxamine + H2O + Oxygen <=> Pyridoxal + Ammonia + Hydrogen peroxide (R01710, EC 1.4.3.5). Catalysed by pyridoxamine 5'-phosphate oxidase: pdxH (HMF8227_00909).
* Pyridoxine <=> Pyridoxal. Pyridoxine + Oxygen <=> Pyridoxal + Hydrogen peroxide (R01711, EC 1.4.3.5). Catalysed by pyridoxamine 5'-phosphate oxidase: pdxH.
* L-Homoserine <=> O-Phospho-L-homoserine. ATP + L-Homoserine <=> ADP + O-Phospho-L-homoserine (R01771, EC 2.7.1.39). Catalysed by homoserine kinase: HMF8227_02435.
* O-Phospho-L-homoserine <=> L-Threonine. O-Phospho-L-homoserine + H2O <=> L-Threonine + Orthophosphate (R01466, EC 4.2.3.1). Catalysed by threonine synthase: thrC (HMF8227_02434).
* L-Homoserine <=> L-Aspartate 4-semialdehyde. L-Homoserine + NAD+ <=> L-Aspartate 4-semialdehyde + NADH + H+ (R01773, EC 1.1.1.3). Catalysed by bifunctional aspartokinase / homoserine dehydrogenase 1: thrA.
* L-Homoserine <=> L-Aspartate 4-semialdehyde. L-Homoserine + NADP+ <=> L-Aspartate 4-semialdehyde + NADPH + H+ (R01775, EC 1.1.1.3). Catalysed by bifunctional aspartokinase / homoserine dehydrogenase 1: thrA.
* L-Homoserine <=> O-Succinyl-L-homoserine. Succinyl-CoA + L-Homoserine <=> CoA + O-Succinyl-L-homoserine (R01777, EC 2.3.1.46). Catalysed by homoserine O-acetyltransferase/O-succinyltransferase: metX (HMF8227_01303); homoserine O-succinyltransferase/O-acetyltransferase: metA (HMF8227_02067).
* epsilon-Caprolactone <=> 6-Hydroxyhexanoic acid. epsilon-Caprolactone + H2O <=> 6-Hydroxyhexanoic acid (R03751, EC 3.1.1.17). Catalysed by gluconolactonase: HMF8227_00661.
* N-Succinyl-LL-2,6-diaminoheptanedioate <=> LL-2,6-Diaminoheptanedioate. N-Succinyl-LL-2,6-diaminoheptanedioate + H2O <=> Succinate + LL-2,6-Diaminoheptanedioate (R02734, EC 3.5.1.18). Catalysed by succinyl-diaminopimelate desuccinylase: dapE (HMF8227_01646), HMF8227_02227.
* LL-2,6-Diaminoheptanedioate <=> meso-2,6-Diaminoheptanedioate (R02735, EC 5.1.1.7). Catalysed by diaminopimelate epimerase: dapF (HMF8227_02923).
* meso-2,6-Diaminoheptanedioate <=> L-Lysine. meso-2,6-Diaminoheptanedioate <=> L-Lysine + CO2 (R00451, EC 4.1.1.20). Catalysed by diaminopimelate decarboxylase: lysA (HMF8227_02924).
* Geraniol <=> Geranial. Geraniol + NADP+ <=> Geranial + NADPH + H+ (R03581, EC 1.1.1.183). Catalysed by alcohol/geraniol dehydrogenase (NADP+): yjgB.
* 3-Hydroxy-3-(4-methylpent-3-en-1-yl)glutaryl-CoA <=> 7-Methyl-3-oxo-6-octenoyl-CoA. 3-Hydroxy-3-(4-methylpent-3-en-1-yl)glutaryl-CoA <=> 7-Methyl-3-oxo-6-octenoyl-CoA + Acetate (R08090, EC 4.1.3.4). Catalysed by hydroxymethylglutaryl-CoA lyase: hmgL (HMF8227_01309).
* 7-Methyl-3-oxo-6-octenoyl-CoA <=> 5-Methylhex-4-enoyl-CoA + Acetyl-CoA. 7-Methyl-3-oxo-6-octenoyl-CoA + CoA <=> 5-Methylhex-4-enoyl-CoA + Acetyl-CoA (R08091, EC 2.3.1.16). Catalysed by acetyl-CoA acyltransferase: fadA, HMF8227_02839.
* (2E)-5-Methylhexa-2,4-dienoyl-CoA <=> 3-Hydroxy-5-methylhex-4-enoyl-CoA. (2E)-5-Methylhexa-2,4-dienoyl-CoA + H2O <=> 3-Hydroxy-5-methylhex-4-enoyl-CoA (R08093, EC 4.2.1.17). Catalysed by 3-hydroxyacyl-CoA dehydrogenase / enoyl-CoA hydratase / 3-hydroxybutyryl-CoA epimerase: fadJ; 3-hydroxyacyl-CoA dehydrogenase / enoyl-CoA hydratase / 3-hydroxybutyryl-CoA epimerase / enoyl-CoA isomerase: fadB.
* 3-Hydroxy-5-methylhex-4-enoyl-CoA <=> 5-Methyl-3-oxo-4-hexenoyl-CoA. 3-Hydroxy-5-methylhex-4-enoyl-CoA + NAD+ <=> 5-Methyl-3-oxo-4-hexenoyl-CoA + NADH + H+ (R08094, EC 1.1.1.35). Catalysed by 3-hydroxyacyl-CoA dehydrogenase / enoyl-CoA hydratase / 3-hydroxybutyryl-CoA epimerase: fadJ; 3-hydroxyacyl-CoA dehydrogenase / enoyl-CoA hydratase / 3-hydroxybutyryl-CoA epimerase / enoyl-CoA isomerase: fadB.
* 5-Methyl-3-oxo-4-hexenoyl-CoA <=> 3-Methylcrotonyl-CoA. 5-Methyl-3-oxo-4-hexenoyl-CoA + CoA <=> 3-Methylcrotonyl-CoA + Acetyl-CoA (R08095, EC 2.3.1.16). Catalysed by acetyl-CoA acyltransferase: fadA, HMF8227_02839.
* O-Phospho-L-serine <=> 3-Phosphonooxypyruvate. O-Phospho-L-serine + 2-Oxoglutarate <=> 3-Phosphonooxypyruvate + L-Glutamate (R04173, EC 2.6.1.52). Catalysed by phosphoserine aminotransferase: serC (HMF8227_01567).
* 2,3,4,5-Tetrahydrodipicolinate <=> (2S,4S)-4-Hydroxy-2,3,4,5-tetrahydrodipicolinate. 2,3,4,5-Tetrahydrodipicolinate + NAD+ + H2O <=> (2S,4S)-4-Hydroxy-2,3,4,5-tetrahydrodipicolinate + NADH + H+ (R04198, EC 1.17.1.8). Catalysed by 4-hydroxy-tetrahydrodipicolinate reductase: dapB (HMF8227_01804).
* 2,3,4,5-Tetrahydrodipicolinate <=> (2S,4S)-4-Hydroxy-2,3,4,5-tetrahydrodipicolinate. 2,3,4,5-Tetrahydrodipicolinate + NADP+ + H2O <=> (2S,4S)-4-Hydroxy-2,3,4,5-tetrahydrodipicolinate + NADPH + H+ (R04199, EC 1.17.1.8). Catalysed by 4-hydroxy-tetrahydrodipicolinate reductase: dapB.
* 2,3,4,5-Tetrahydrodipicolinate <=> N-Succinyl-2-L-amino-6-oxoheptanedioate. Succinyl-CoA + 2,3,4,5-Tetrahydrodipicolinate + H2O <=> CoA + N-Succinyl-2-L-amino-6-oxoheptanedioate (R04365, EC 2.3.1.117). Catalysed by 2,3,4,5-tetrahydropyridine-2,6-dicarboxylate N-succinyltransferase: dapD (HMF8227_02157).
* N-Succinyl-LL-2,6-diaminoheptanedioate <=> N-Succinyl-2-L-amino-6-oxoheptanedioate. N-Succinyl-LL-2,6-diaminoheptanedioate + 2-Oxoglutarate <=> N-Succinyl-2-L-amino-6-oxoheptanedioate + L-Glutamate (R04475, EC 2.6.1.17). Catalysed by acetylornithine/N-succinyldiaminopimelate aminotransferase: argD (HMF8227_02721).
* Chloroacetaldehyde <=> Chloroacetic acid. Chloroacetaldehyde + NAD+ + H2O <=> Chloroacetic acid + NADH + H+ (R05286, EC 1.2.1.3). Catalysed by aldehyde dehydrogenase (NAD+): HMF8227_00223, HMF8227_02833.
* trans-3-Chloro-2-propene-1-ol <=> trans-3-Chloroallyl aldehyde. trans-3-Chloro-2-propene-1-ol + NAD+ <=> trans-3-Chloroallyl aldehyde + NADH + H+ (R05233, EC 1.1.1.1). Catalysed by S-(hydroxymethyl)glutathione dehydrogenase / alcohol dehydrogenase: frmA.
* trans-3-Chloroallyl aldehyde <=> trans-3-Chloroacrylic acid. trans-3-Chloroallyl aldehyde + H2O <=> trans-3-Chloroacrylic acid + 2 H+ (R05237, EC 1.2.1.3). Catalysed by aldehyde dehydrogenase (NAD+): HMF8227_00223, HMF8227_02833.
* cis-3-Chloro-2-propene-1-ol <=> cis-3-Chloroallyl aldehyde. cis-3-Chloro-2-propene-1-ol + NAD+ <=> cis-3-Chloroallyl aldehyde + NADH + H+ (R05234, EC 1.1.1.1). Catalysed by S-(hydroxymethyl)glutathione dehydrogenase / alcohol dehydrogenase: frmA.
* cis-3-Chloroallyl aldehyde <=> cis-3-Chloroacrylic acid. cis-3-Chloroallyl aldehyde + H2O <=> cis-3-Chloroacrylic acid + 2 H+ (R05238, EC 1.2.1.3). Catalysed by aldehyde dehydrogenase (NAD+): HMF8227_00223, HMF8227_02833.
* Benzoylacetyl-CoA <=> Benzoyl-CoA. Benzoylacetyl-CoA + CoA <=> Benzoyl-CoA + Acetyl-CoA (R05506, EC 2.3.1.16). Catalysed by acetyl-CoA acyltransferase: fadA, HMF8227_02839.
* 1-Hydroxymethylnaphthalene <=> 1-Naphthaldehyde. 1-Hydroxymethylnaphthalene + NAD+ <=> 1-Naphthaldehyde + NADH + H+ (R06917, EC 1.1.1.1). Catalysed by S-(hydroxymethyl)glutathione dehydrogenase / alcohol dehydrogenase: frmA.
* (2-Naphthyl)methanol <=> 2-Naphthaldehyde. (2-Naphthyl)methanol + NAD+ <=> 2-Naphthaldehyde + NADH + H+ (R06927, EC 1.1.1.1). Catalysed by S-(hydroxymethyl)glutathione dehydrogenase / alcohol dehydrogenase: frmA.
* Nerol <=> cis-Citral. Nerol + NADP+ <=> cis-Citral + NADPH + H+ (R08083, EC 1.1.1.183). Catalysed by alcohol/geraniol dehydrogenase (NADP+): yjgB.
* 3,24-Dioxocholest-4-en-26-oyl-CoA <=> 3-Oxochol-4-en-24-oyl-CoA. 3,24-Dioxocholest-4-en-26-oyl-CoA + CoA <=> 3-Oxochol-4-en-24-oyl-CoA + Propanoyl-CoA (R13467, EC 2.3.1.16). Catalysed by acetyl-CoA acyltransferase: fadA, HMF8227_02839.
* 3,22-Dioxochol-4-en-24-oyl-CoA <=> 3-Oxopregnene-20-carboxyl-CoA. 3,22-Dioxochol-4-en-24-oyl-CoA + CoA <=> 3-Oxopregnene-20-carboxyl-CoA + Acetyl-CoA (R13471, EC 2.3.1.16). Catalysed by acetyl-CoA acyltransferase: fadA, HMF8227_02839.
* 3-[(3aS,4S,5R,7aS)-5-Hydroxy-7a-methyl-1-oxooctahydro-1H-inden-4-yl]-3-oxopropanoyl-CoA <=> (3aS,4S,5R,7aS)-5-Hydroxy-7a-methyl-1-oxooctahydro-1H-indene-4-carboxyl-CoA + Acetyl-CoA. 3-[(3aS,4S,5R,7aS)-5-Hydroxy-7a-methyl-1-oxooctahydro-1H-inden-4-yl]-3-oxopropanoyl-CoA + CoA <=> (3aS,4S,5R,7aS)-5-Hydroxy-7a-methyl-1-oxooctahydro-1H-indene-4-carboxyl-CoA + Acetyl-CoA (R13479, EC 2.3.1.16). Catalysed by acetyl-CoA acyltransferase: fadA, HMF8227_02839.
* 9-Carboxy-6-methyl-3,7-dioxononanoyl-CoA <=> 7-Carboxy-4-methyl-5-oxoheptanoyl-CoA. 9-Carboxy-6-methyl-3,7-dioxononanoyl-CoA + CoA <=> 7-Carboxy-4-methyl-5-oxoheptanoyl-CoA + Acetyl-CoA (R13483, EC 2.3.1.16). Catalysed by acetyl-CoA acyltransferase: fadA, HMF8227_02839.

[Other genes on the map]
* kduI (HMF8227_02584): 5-dehydro-4-deoxy-D-glucuronate isomerase [K01815; EC 5.3.1.17]

[Modules complete in this genome]
* Pentose phosphate pathway (Pentose phosphate cycle) (M00004)
* Pentose phosphate pathway, oxidative phase, glucose-6P => ribulose-5P (M00006)
* Pentose phosphate pathway, non-oxidative phase, fructose-6P => ribose-5P (M00007)
* Entner-Doudoroff pathway, glucose-6P => glyceraldehyde-3P + pyruvate (M00008)
* Assimilatory sulfate reduction, sulfate => H2S (M00176)
* CAM (Crassulacean acid metabolism), dark (M00168)
* Methylcitrate cycle (M00982)
